EMBL GEMs Bifidobacterium scardovii JCM 12489 DSM 13734: Valine, leucine, and isoleucine metabolism
Organism: Bifidobacterium scardovii JCM 12489 DSM 13734
15 reactions and 11 genes.
The model file names no subsystems; reactions are grouped by the subsystem or pathway that their identifiers have in BiGG, VMH, KEGG or MetaCyc, so a group may be only a fragment of its pathway.

reaction | equation | compartment | EC | gene rule | PMID
ACLS: Acetolactate synthase | H+ + 2 Pyruvate => (S)-2-Acetolactate + CO2 | cytosol | 2.2.1.6 | (BBSC_RS11255 and ilvN) or (ilvN and BBSC_RS10645) | -
KARA1: Ketol-acid reductoisomerase (2,3-dihydroxy-3-methylbutanoate) | (R)-2,3-Dihydroxy-3-methylbutanoate + NADP+ <=> (S)-2-Acetolactate + H+ + NADPH | cytosol | 1.1.1.86 | ilvC or ilvC | -
DHAD1: Dihydroxy-acid dehydratase (2,3-dihydroxy-3-methylbutanoate) | (R)-2,3-Dihydroxy-3-methylbutanoate => 3-Methyl-2-oxobutanoate + H2O | cytosol | 4.2.1.9 | ilvD | -
IPPS: 2-isopropylmalate synthase | 3-Methyl-2-oxobutanoate + Acetyl-CoA + H2O => 3-Carboxy-3-hydroxy-4-methylpentanoate + CoA + H+ | cytosol | 2.3.3.13 | leuA | -
IPPMIb: 2-isopropylmalate hydratase | 2-Isopropylmaleate + H2O <=> 3-Carboxy-3-hydroxy-4-methylpentanoate | cytosol | 4.2.1.33 | leuD and leuC | -
VALTA: Valine transaminase | 2-Oxoglutarate + L-Valine <=> 3-Methyl-2-oxobutanoate + L-Glutamate | cytosol | 2.6.1.6 | BBSC_RS06040 | -
ILETA: Isoleucine transaminase | 2-Oxoglutarate + L-Isoleucine <=> (S)-3-Methyl-2-oxopentanoate + L-Glutamate | cytosol | 2.6.1.42 | BBSC_RS06040 | -
LEUTA: Leucine transaminase | 2-Oxoglutarate + L-Leucine <=> 4-Methyl-2-oxopentanoate + L-Glutamate | cytosol | 2.6.1.67 | BBSC_RS06040 | -
IPMD: 3-isopropylmalate dehydrogenase | 3-Carboxy-2-hydroxy-4-methylpentanoate + NAD+ => 3-Carboxy-4-methyl-2-oxopentanoate + H+ + NADH | cytosol | 1.1.1.85 | BBSC_RS10260 | -
OMCDC: 2-Oxo-4-methyl-3-carboxypentanoate decarboxylation | 3-Carboxy-4-methyl-2-oxopentanoate + H+ => 4-Methyl-2-oxopentanoate + CO2 | cytosol | 1.1.1.85 | none (spontaneous) | -
IPPMIa: 3-isopropylmalate dehydratase | 3-Carboxy-2-hydroxy-4-methylpentanoate <=> 2-Isopropylmaleate + H2O | cytosol | 4.2.1.33 | leuD and leuC | -
THRD_L: L-threonine deaminase | L-Threonine => 2-Oxobutanoate + Ammonium | cytosol | 4.3.1.19 | ilvA | -
ACHBS: 2-aceto-2-hydroxybutanoate synthase | 2-Oxobutanoate + H+ + Pyruvate => (S)-2-Aceto-2-hydroxybutanoate + CO2 | cytosol | 2.2.1.6 | BBSC_RS11255 and ilvN | -
KARA2: Ketol-acid reductoisomerase (2-Acetolactate) | (S)-2-Aceto-2-hydroxybutanoate + H+ + NADPH <=> (R)-2,3-Dihydroxy-3-methylpentanoate + NADP+ | cytosol | 1.1.1.86 | ilvC or ilvC | -
DHAD2: Dihydroxy-acid dehydratase (2,3-dihydroxy-3-methylpentanoate) | (R)-2,3-Dihydroxy-3-methylpentanoate => (S)-3-Methyl-2-oxopentanoate + H2O | cytosol | 4.2.1.9 | ilvD | -

Genes: BBSC_RS11255, ilvN, BBSC_RS10645, ilvD, BBSC_RS06040, BBSC_RS10260, leuD, leuC, leuA, ilvC, ilvA